Other types of O-glycan biosynthesis in Yarrowia lipolytica
Subsystem of v4.1.2 (JBiaggi/GECKO), a genome-scale metabolic model of Yarrowia lipolytica. It holds 6 reactions and 7 genes.

reaction | equation | compartment | EC | gene rule | PMID
alpha 1,2-mannosyltransferase | 1.81845 prot_Q6CHQ0 [cytoplasm] + beta-D-mannosyldiacetylchitobiosyldiphosphodolichol [Golgi] + GDP-alpha-D-mannose [Golgi] → alpha-D-mannosyl-beta-D-mannosyldiacetylchitobiosyldiphosphodolichol [Golgi] + GDP [Golgi] + H+ [Golgi] | several | 2.4.1.- | YALI0A06589g | 14752117, 21623372, 8631921, 9020857
alpha 1,2-mannosyltransferase | 0.174016 prot_Q6CG17 [cytoplasm] + beta-D-mannosyldiacetylchitobiosyldiphosphodolichol [Golgi] + GDP-alpha-D-mannose [Golgi] → alpha-D-mannosyl-beta-D-mannosyldiacetylchitobiosyldiphosphodolichol [Golgi] + GDP [Golgi] + H+ [Golgi] | several | 2.4.1.- | YALI0B01672g | 14752117, 21623372, 8631921, 9020857
alpha 1,2-mannosyltransferase | 12.4342 prot_Q6C7C7 [cytoplasm] + beta-D-mannosyldiacetylchitobiosyldiphosphodolichol [Golgi] + GDP-alpha-D-mannose [Golgi] → alpha-D-mannosyl-beta-D-mannosyldiacetylchitobiosyldiphosphodolichol [Golgi] + GDP [Golgi] + H+ [Golgi] | several | 2.4.1.- | YALI0E01892g | 14752117, 21623372, 8631921, 9020857
alpha 1,2-mannosyltransferase | 5.74658 prot_Q6C0C8 [cytoplasm] + beta-D-mannosyldiacetylchitobiosyldiphosphodolichol [Golgi] + GDP-alpha-D-mannose [Golgi] → alpha-D-mannosyl-beta-D-mannosyldiacetylchitobiosyldiphosphodolichol [Golgi] + GDP [Golgi] + H+ [Golgi] | several | 2.4.1.- | YALI0F25817g | 14752117, 21623372, 8631921, 9020857
dolichyl-phosphate-mannose--protein mannosyltransferase | 0.159822 prot_Q6C6H5 [cytoplasm] + dolichyl D-mannosyl phosphate [endoplasmic reticulum] → dolichyl phosphate [endoplasmic reticulum] + H+ [endoplasmic reticulum] + mannan [endoplasmic reticulum] | several | 2.4.1.109 | YALI0E09493g | -
dolichyl-phosphate-mannose--protein mannosyltransferase | 1.44536 prot_Q6C9Y4 [cytoplasm] + 3.6958 prot_Q6CAV8 [cytoplasm] + dolichyl D-mannosyl phosphate [endoplasmic reticulum] → dolichyl phosphate [endoplasmic reticulum] + H+ [endoplasmic reticulum] + mannan [endoplasmic reticulum] | several | 2.4.1.109 | YALI0C23969g and YALI0D07370g | -